AGORA2 Yersinia pseudotuberculosis B 7194: Urea cycle
Organism: Yersinia pseudotuberculosis B 7194
9 reactions and 15 genes.

1. N-acetylglutamate synthase, EC 2.3.1.1
   Acetyl-CoA + L-glutamate => N-acetyl-L-glutamate(2-) + CoA + H+  (cytosol)
   Genes: 1324608.3.1916_1.peg

2. Acetylornithine deacetylase, reversible, EC 3.5.1.14, 3.5.1.16
   N(2)-acetyl-L-ornithine + H2O <=> Acetate + Ornithine  (cytosol)
   Genes: 1324608.3.2181_14.peg or 1324608.3.3027_10.peg or 1324608.3.3534_8.peg

3. Glycine Amidinotransferase, Cytosolic, EC 2.1.4.1
   L-arginine + Glycine <=> guanidinoacetic acid + Ornithine  (cytosol)
   Genes: tal or QZ34_RS19055 or QZ34_RS16790

4. ornithine carbamoyltransferase, EC 2.1.3.3
   Carbamoyl phosphate + Ornithine <=> L-citrulline + H+ + phosphate  (cytosol)
   Genes: 1324608.3.1126_21.peg

5. Ornithine Decarboxylase, EC 4.1.1.17
   H+ + Ornithine => CO2 + Putrescine  (cytosol)
   Genes: (QZ34_RS09590 or WP_011192986.1) or (QZ34_RS03390 or WP_012303749.1)

6. Spermidine Synthase, EC 2.5.1.16
   S-Adenosylmethioninamine + Putrescine => 5-Methylthioadenosine + H+ + Spermidine  (cytosol)
   Genes: QZ34_RS11370

7. N-acetyl-g-glutamyl-phosphate reductase, EC 1.2.1.38
   2-acetamido-5-oxopentanoate + NADP+ + phosphate <=> N-acetyl-L-gamma-glutamyl phosphate(3-) + H+ + NADPH  (cytosol)
   Genes: 1324608.3.1017.peg

8. Arginase, EC 3.5.3.1
   L-arginine + H2O => Ornithine + Urea  (cytosol)
   Genes: EL213_RS10510

9. L-Glutamate 5-Semialdehyde Dehydratase (Spontaneous)
   L-Glutamate 5-semialdehyde => 1-Pyrroline-5-carboxylate + H2O + H+  (cytosol)